One subsystem of AGORA2 Escherichia coli MS 198 1, a genome-scale metabolic model of Escherichia coli MS 198 1, version 2.01: 18 reactions and 9 genes.

- L-alanyl-L-aspartate + Water <=> L-alanine + L-aspartate in the cytosol. Hydrolysis of L-alanyl-L-aspartate (EC 3.4.11.23), encoded by (HMPREF9552_RS03920 or WP_001018194.1) or HMPREF9552_RS09575 or HMPREF9552_RS01655 or HMPREF9552_RS24650 or HMPREF9552_RS24370 or (WP_000133560.1 or HMPREF9552_RS13815) or (HMPREF9552_RS10140 or HMPREF9552_RS24370).
- L-alanyl-L-glutamine + Water <=> L-alanine + L-glutamine in the cytosol. Hydrolysis of L-alanyl-L-glutamine (EC 3.4.11.23), encoded by (WP_001018194.1 or HMPREF9552_RS03920) or HMPREF9552_RS09575 or HMPREF9552_RS01655 or HMPREF9552_RS24650 or HMPREF9552_RS24370 or (HMPREF9552_RS13815 or WP_000133560.1) or (HMPREF9552_RS10140 or HMPREF9552_RS24370).
- L-alanyl-L-glutamate + Water <=> L-alanine + L-glutamate in the cytosol. Hydrolysis of L-alanyl-L-glutamate (EC 3.4.11.23), encoded by (HMPREF9552_RS03920 or WP_001018194.1) or HMPREF9552_RS09575 or HMPREF9552_RS01655 or HMPREF9552_RS24650 or HMPREF9552_RS24370 or (HMPREF9552_RS13815 or WP_000133560.1) or (HMPREF9552_RS10140 or HMPREF9552_RS24370).
- L-alanylglycine + Water <=> L-alanine + Glycine in the cytosol. Hydrolysis of L-alanylglycine (EC 3.4.11.23), encoded by (HMPREF9552_RS03920 or WP_001018194.1) or HMPREF9552_RS09575 or HMPREF9552_RS01655 or HMPREF9552_RS24650 or HMPREF9552_RS24370 or (HMPREF9552_RS13815 or WP_000133560.1) or (HMPREF9552_RS24370 or HMPREF9552_RS10140).
- L-alanyl-L-histidine + Water <=> L-alanine + L-histidine in the cytosol. Hydrolysis of L-alanyl-L-histidine (EC 3.4.11.23), encoded by (WP_001018194.1 or HMPREF9552_RS03920) or HMPREF9552_RS09575 or HMPREF9552_RS01655 or HMPREF9552_RS24650 or HMPREF9552_RS24370 or (HMPREF9552_RS13815 or WP_000133560.1) or (HMPREF9552_RS24370 or HMPREF9552_RS10140).
- L-alanyl-L-leucine + Water <=> L-alanine + L-leucine in the cytosol. Hydrolysis of L-alanyl-L-leucine (EC 3.4.11.23), encoded by (HMPREF9552_RS03920 or WP_001018194.1) or HMPREF9552_RS09575 or HMPREF9552_RS01655 or HMPREF9552_RS24650 or HMPREF9552_RS24370 or (HMPREF9552_RS13815 or WP_000133560.1) or (HMPREF9552_RS24370 or HMPREF9552_RS10140).
- L-alanyl-L-threonine + Water <=> L-alanine + L-threonine in the cytosol. Hydrolysis of L-alanyl-L-threonine (EC 3.4.11.23), encoded by (WP_001018194.1 or HMPREF9552_RS03920) or HMPREF9552_RS09575 or HMPREF9552_RS01655 or HMPREF9552_RS24650 or HMPREF9552_RS24370 or (WP_000133560.1 or HMPREF9552_RS13815) or (HMPREF9552_RS24370 or HMPREF9552_RS10140).
- Water + L-methionyl-L-alanine <=> L-alanine + L-methionine in the cytosol. Hydrolysis of L-methionyl-L-alanine (EC 3.4.11.23), encoded by (HMPREF9552_RS03920 or WP_001018194.1) or HMPREF9552_RS09575 or HMPREF9552_RS01655 or HMPREF9552_RS24650 or HMPREF9552_RS24370 or (HMPREF9552_RS13815 or WP_000133560.1) or (HMPREF9552_RS10140 or HMPREF9552_RS24370).
- Glycyl-L-methionine + Water <=> Glycine + L-methionine in the cytosol. Hydrolysis of Glycyl-L-methionine (EC 3.4.11.23), encoded by (WP_001018194.1 or HMPREF9552_RS03920) or HMPREF9552_RS09575 or HMPREF9552_RS01655 or HMPREF9552_RS24650 or HMPREF9552_RS24370 or (WP_000133560.1 or HMPREF9552_RS13815) or (HMPREF9552_RS24370 or HMPREF9552_RS10140).
- Glycyl-L-asparagine + Water <=> L-asparagine + Glycine in the cytosol. Hydrolysis of Glycyl-L-asparagine (EC 3.4.11.23), encoded by (WP_001018194.1 or HMPREF9552_RS03920) or HMPREF9552_RS09575 or HMPREF9552_RS01655 or HMPREF9552_RS24650 or HMPREF9552_RS24370 or (WP_000133560.1 or HMPREF9552_RS13815) or (HMPREF9552_RS10140 or HMPREF9552_RS24370).
- Glycyl-L-aspartate + Water <=> L-aspartate + Glycine in the cytosol. Hydrolysis of Glycyl-L-aspartate (EC 3.4.11.23), encoded by (WP_001018194.1 or HMPREF9552_RS03920) or HMPREF9552_RS09575 or HMPREF9552_RS01655 or HMPREF9552_RS24650 or HMPREF9552_RS24370 or (HMPREF9552_RS13815 or WP_000133560.1) or (HMPREF9552_RS24370 or HMPREF9552_RS10140).
- Glycyl-L-glutamine + Water <=> L-glutamine + Glycine in the cytosol. Hydrolysis of Glycyl-L-glutamine (EC 3.4.11.23), encoded by (HMPREF9552_RS03920 or WP_001018194.1) or HMPREF9552_RS09575 or HMPREF9552_RS01655 or HMPREF9552_RS24650 or HMPREF9552_RS24370 or (HMPREF9552_RS13815 or WP_000133560.1) or (HMPREF9552_RS24370 or HMPREF9552_RS10140).
- Glycyl-L-glutamate + Water <=> L-glutamate + Glycine in the cytosol. Hydrolysis of Glycyl-L-glutamate (EC 3.4.11.23), encoded by (HMPREF9552_RS03920 or WP_001018194.1) or HMPREF9552_RS09575 or HMPREF9552_RS01655 or HMPREF9552_RS24650 or HMPREF9552_RS24370 or (WP_000133560.1 or HMPREF9552_RS13815) or (HMPREF9552_RS24370 or HMPREF9552_RS10140).
- Glycylleucine + Water <=> Glycine + L-leucine in the cytosol. Hydrolysis of Glycylleucine (EC 3.4.11.2), encoded by (HMPREF9552_RS03920 or WP_001018194.1) or HMPREF9552_RS09575 or HMPREF9552_RS01655 or HMPREF9552_RS24650 or HMPREF9552_RS24370 or (WP_000133560.1 or HMPREF9552_RS13815) or (HMPREF9552_RS24370 or HMPREF9552_RS10140).
- Glycylphenylalanine + Water <=> Glycine + L-phenylalanine in the cytosol. Hydrolysis of Glycylphenylalanine (EC 3.4.11.2), encoded by (WP_001018194.1 or HMPREF9552_RS03920) or HMPREF9552_RS09575 or HMPREF9552_RS01655 or HMPREF9552_RS24650 or HMPREF9552_RS24370 or (WP_000133560.1 or HMPREF9552_RS13815) or (HMPREF9552_RS10140 or HMPREF9552_RS24370).
- Glycylproline + Water <=> Glycine + L-proline in the cytosol. Hydrolysis of Prolylglycine (EC 3.4.13.18), encoded by (HMPREF9552_RS03920 or WP_001018194.1) or HMPREF9552_RS09575 or HMPREF9552_RS01655 or HMPREF9552_RS24650 or HMPREF9552_RS24370 or (WP_000133560.1 or HMPREF9552_RS13815) or (HMPREF9552_RS24370 or HMPREF9552_RS10140).
- Glycyl-L-tyrosine + Water <=> Glycine + L-tyrosine in the cytosol. Hydrolysis of Glycyl-L-tyrosine (EC 3.4.11.23), encoded by (HMPREF9552_RS03920 or WP_001018194.1) or HMPREF9552_RS09575 or HMPREF9552_RS01655 or HMPREF9552_RS24650 or HMPREF9552_RS24370 or (WP_000133560.1 or HMPREF9552_RS13815) or (HMPREF9552_RS10140 or HMPREF9552_RS24370).
- Gly-Cys + Water => L-cysteine + Glycine in the cytosol. Gly-Cys aminopeptidase, encoded by (HMPREF9552_RS03920 or WP_001018194.1) or HMPREF9552_RS09575 or HMPREF9552_RS01655 or HMPREF9552_RS24650 or HMPREF9552_RS24370 or (HMPREF9552_RS13815 or WP_000133560.1) or (HMPREF9552_RS10140 or HMPREF9552_RS24370).

Genes: HMPREF9552_RS03920, WP_001018194.1, HMPREF9552_RS09575, HMPREF9552_RS01655, HMPREF9552_RS24650, HMPREF9552_RS24370, WP_000133560.1, HMPREF9552_RS13815, HMPREF9552_RS10140

Subsystem: Peptide metabolism